One subsystem of Path2Models BMID000000140906, a genome-scale metabolic model of Corynebacterium diphtheriae (strain CDCE 8392): 3 reactions and 3 genes.
The model assigns no subsystems; reactions are grouped by the KEGG pathway of their KEGG reaction, so a group may be only a fragment of its pathway. Arrows are two-way because the pipeline did not curate directions.

- 3-methyl-2-oxobutanoate + L-glutamate <=> L-valine zwitterion + 2-oxoglutarate in the intracellular. L-Valine:2-oxoglutarate aminotransferase (EC 2.6.1.42, 2.6.1.6), encoded by CDCE8392_1542 or CDCE8392_2045 or MetaCyc_GHJP_1578_MONOMER. KEGG R01214.
- 2-oxoglutarate + L-isoleucine zwitterion <=> (S)-3-methyl-2-oxovalerate + L-glutamate in the intracellular. L-Isoleucine:2-oxoglutarate aminotransferase (EC 2.6.1.42, 2.6.1.67), encoded by CDCE8392_1542 or MetaCyc_GHJP_1578_MONOMER. KEGG R02199.
- 4-methyl-2-oxopentanoate + L-glutamate <=> L-leucine zwitterion + 2-oxoglutarate in the intracellular. L-Leucine:2-oxoglutarate aminotransferase (EC 2.6.1.42, 2.6.1.6, 2.6.1.67), encoded by CDCE8392_1542 or MetaCyc_GHJP_1578_MONOMER. KEGG R01090.

Subsystem: Glucosinolate biosynthesis